Path2Models BMID000000141561: C5-Branched dibasic acid metabolism
Organism: Lactobacillus reuteri (strain ATCC 55730 / SD2112)
2 reactions and 4 genes.
The model assigns no subsystems; reactions are grouped by the KEGG pathway of their KEGG reaction, so a group may be only a fragment of its pathway. Arrows are two-way because the pipeline did not curate directions.

reaction | equation | compartment | EC | gene rule | PMID
pyruvate:pyruvate acetaldehydetransferase (decarboxylating) | H(+) + 2 pyruvate <=> CO(2) + 2-acetyllactate | intracellular | 2.2.1.6, 4.1.3.18 | HMPREF0538_21278 or MetaCyc_GH1M_1326_MONOMER | -
2-Acetolactate carboxy-lyase | H(+) + 2-acetyllactate <=> CO(2) + (R)-acetoin | intracellular | 4.1.1.5 | HMPREF0538_21279 or MetaCyc_GH1M_1327_MONOMER | -